AGORA2 Escherichia coli KTE150: Folate metabolism
Organism: Escherichia coli KTE150
29 reactions and 34 genes.

- chorismate + L-glutamine -> 4-amino-4-deoxychorismate + L-glutamate in the cytosol. 4-amino-4-deoxychorismate synthase (EC 2.6.1.85), encoded by 1169392.3.1945_22.peg or 1169392.3.3556_21.peg. MetaNetX MNXR30623.
- 4-amino-4-deoxychorismate -> 4-Aminobenzoate + H+ + Pyruvate in the cytosol. 4-aminobenzoate synthase (EC 4.1.3.38), encoded by 1169392.3.1285.peg. MetaNetX MNXR467.
- 2-Amino-4-hydroxy-6-hydroxymethyl-7,8-dihydropteridine + 4-Aminobenzoate -> Dihydropteroate + H2O in the cytosol. dihydropteroate synthase (EC 2.5.1.15), encoded by (WK9_RS06780 or WP_001525760.1) or WP_001524426.1. MetaNetX MNXR1587.
- ATP + Dihydropteroate + L-glutamate -> ADP + 7,8-Dihydrofolate + H+ + phosphate in the cytosol. dihydrofolate synthase (EC 6.3.2.12), encoded by 1169392.3.2498_11_19.peg. MetaNetX MNXR32670.
- 7,8-Dihydrofolate + NADP+ <-> Folate + NADPH in the cytosol. dihydrofolate reductase (EC 1.5.1.3), encoded by WK9_RS14670 or (WK9_RS22455 or WP_000624375.1). MetaNetX MNXR2269.
- 7,8-Dihydrofolate + H+ + NADPH <-> NADP+ + 5,6,7,8-Tetrahydrofolate in the cytosol. Dihydrofolate Reductase (EC 1.5.1.3), encoded by 1169392.3.85_12.peg. Rhea 15012; KEGG R00939; MetaNetX MNXR97401.
- 5-formyltetrahydrofolate(2-) + L-glutamate <-> H+ + N-Formyl-L-glutamate + 5,6,7,8-Tetrahydrofolate in the cytosol. 5-Formyltetrahydrofolate:L-glutamate N-formiminotransferase, encoded by WP_001525798.1 or WK9_RS06270.
- ATP + L-glutamate + 5,6,7,8-Tetrahydrofolate -> ADP + H+ + phosphate + Tetrahydrofolyl-[Glu](2) in the cytosol. TetrahydrofolateL-glutamate gamma-ligase (ADP-forming) (EC 6.3.2.17), encoded by 1169392.3.2498_11_19.peg. MetaNetX MNXR82872.
- 5-Formiminotetrahydrofolate + L-glutamate <-> N-Formimidoyl-L-glutamate + H+ + 5,6,7,8-Tetrahydrofolate in the cytosol. Glutamate formiminotransferase (EC 2.1.2.5) @ Glutamate formyltransferase, encoded by WK9_RS06270 or WP_001525798.1. MetaNetX MNXR32839.
- Glycine + NAD+ + 5,6,7,8-Tetrahydrofolate -> CO2 + 5,10-Methylenetetrahydrofolate + NADH + Ammonium in the cytosol. Glycine Cleavage System (EC 2.1.2.10), encoded by WP_001266906.1 or (WP_001028626.1 or WK9_RS10250). MetaNetX MNXR83036.
- 5-Methyltetrahydrofolate + NADP+ <-> 2 H+ + 5,10-Methylenetetrahydrofolate + NADPH in the cytosol. methylenetetrahydrofolate reductase NADPH2 (EC 1.5.1.20), encoded by WP_000007515.1 or WK9_RS02755. MetaNetX MNXR3645.
- 5,10-Methylenetetrahydrofolate + NADP+ <-> 5,10-Methenyltetrahydrofolate + NADPH in the cytosol. Methylenetetrahydrofolate Dehydrogenase (NADP) (EC 1.5.1.5), encoded by WK9_RS19410 and WK9_RS19410. Rhea 22815; KEGG R01220; MetaNetX MNXR101749.
- 5-formyltetrahydrofolate(2-) + H+ <-> H2O + 5,10-Methenyltetrahydrofolate in the cytosol. aminomethyltransferase, encoded by WP_001028626.1 or WK9_RS10250. MetaNetX MNXR2272.
- H2O + 5,10-Methenyltetrahydrofolate <-> 10-Formyltetrahydrofolate + H+ in the cytosol. Methenyltetrahydrofolate Cyclohydrolase (EC 3.5.4.9), encoded by WK9_RS19410 and WK9_RS19410. Rhea 23703; KEGG R01655; MetaNetX MNXR101748.
- 10-Formyltetrahydrofolate + ATP + 4 L-glutamate -> 10-formyltetrahydrofolate-[Glu](5) + ADP + 3 H2O + H+ + phosphate in the cytosol. Folylpolyglutamate Synthetase (10Fthf) (EC 6.3.2.17), encoded by WK9_RS11025 and WK9_RS11025. MetaNetX MNXR81305.
- 10-Formyltetrahydrofolate + H2O -> Formate + H+ + 5,6,7,8-Tetrahydrofolate in the cytosol. formyltetrahydrofolate deformylase (EC 3.5.1.10), encoded by WP_000555849.1 or WK9_RS16165. MetaNetX MNXR2317.
- N2-Formyl-N1-(5-phospho-D-ribosyl)glycinamide + 2 H+ + 5,6,7,8-Tetrahydrofolate <-> N1-(5-Phospho-D-ribosyl)glycinamide + H2O + 5,10-Methenyltetrahydrofolate in the cytosol. rxn03005, encoded by WP_001028626.1 or WK9_RS10250.
- 2-Amino-4-hydroxy-6-hydroxymethyl-7,8-dihydropteridine diphosphate + 4-Aminobenzoate -> Dihydropteroate + Diphosphate in the cytosol. dihydropteroate synthase (EC 2.5.1.15), encoded by 1169392.3.3376.peg. MetaNetX MNXR69004.
- 7,8-dihydroneopterin 3-triphosphate(4-) + 3 H2O -> Dihydroneopterin + 2 H+ + 3 phosphate in the cytosol. alkaline phosphatase (Dihydroneopterin) (EC 3.1.3.1), encoded by WK9_RS20460 or WP_001295821.1 or WK9_RS20690. MetaNetX MNXR603.
- Dihydroneopterin -> 2-Amino-4-hydroxy-6-hydroxymethyl-7,8-dihydropteridine + glycolaldehyde in the cytosol. dihydroneopterin aldolase (EC 4.1.2.25), encoded by 1169392.3.3263_7.peg. MetaNetX MNXR1567.
- 2-Amino-4-hydroxy-6-hydroxymethyl-7,8-dihydropteridine + ATP -> 2-Amino-4-hydroxy-6-hydroxymethyl-7,8-dihydropteridine diphosphate + AMP + H+ in the cytosol. 2-amino-4-hydroxy-6-hydroxymethyldihydropteridine diphosphokinase (EC 2.7.6.3), encoded by 1169392.3.191.peg. MetaNetX MNXR55638.
- meso-2,6-Diaminoheptanedioate + H2O + NADP+ <-> H+ + L-2-Amino-6-oxopimelate + NADPH + Ammonium in the cytosol. Meso-diaminopimelate D-dehydrogenase (EC 1.4.1.16), encoded by 1169392.3.3010.peg. MetaNetX MNXR93769.
- 7,8-dihydroneopterin 3-triphosphate(4-) + H2O -> Dihydroneopterin monophosphate + H+ + Diphosphate in the cytosol. Dihydroneopterin triphosphate pyrophosphatase (EC 3.6.1.-), no gene assigned. MetaNetX MNXR1717.
- Dihydroneopterin monophosphate + H2O -> Dihydroneopterin + phosphate in the cytosol. Dihydroneopterin monophosphate dephosphorylase (EC 3.6.1.-), no gene assigned. MetaNetX MNXR1716.
- 5-formyltetrahydrofolate(2-) + ATP -> ADP + 5,10-Methenyltetrahydrofolate + phosphate in the cytosol. 5-Formethyltetrahydrofolate Cyclo-Ligase (EC 6.3.3.2), encoded by WP_001525595.1 or WK9_RS08240. Rhea 10491; KEGG R02301; MetaNetX MNXR99668.
- GTP + H2O -> Formamidopyrimidine nucleoside triphosphate in the cytosol. GTP 7, 8-8, 9-Dihydrolase (EC 3.5.4.16), encoded by WK9_RS11820 or (WP_001065674.1 or WK9_RS04170). MetaNetX MNXR2834.
- Formamidopyrimidine nucleoside triphosphate + H2O -> 2,5-Diaminopyrimidine nucleoside triphosphate + Formate + H+ in the cytosol. Formamidopyrimidine Nucleoside Triphosphate 7, 8-8, 9-Dihydrolase (EC 3.5.4.16), encoded by WK9_RS11820 or (WK9_RS04170 or WP_001065674.1). MetaNetX MNXR85297.
- 2,5-Diaminopyrimidine nucleoside triphosphate -> 2,5-Diamino-6-(5-triphosphoryl-3,4-trihydroxy-2-oxopentyl)- amino-4-oxopyrimidine in the cytosol. GTP 7, 8-8, 9-Dihydrolase (EC 3.5.4.16), encoded by WK9_RS11820 or (WK9_RS04170 or WP_001065674.1). MetaNetX MNXR74388.
- 7,8-dihydroneopterin 3-triphosphate(4-) + H2O -> 2,5-Diamino-6-(5-triphosphoryl-3,4-trihydroxy-2-oxopentyl)- amino-4-oxopyrimidine in the cytosol. 2-Amino-4-Hydroxy-6- (Erythro-1, 2, 3-Trihydroxypropyl) Dihydropteridine Triphosphate 7, 8-8, 9-Dihydrolase (EC 3.5.4.16), encoded by WK9_RS11820 or (WK9_RS04170 or WP_001065674.1). MetaNetX MNXR74304.

Genes: WP_001525798.1, WK9_RS06270, 1169392.3.1285.peg, 1169392.3.1945_22.peg, 1169392.3.3556_21.peg, WK9_RS20460, WP_001295821.1, WK9_RS20690, 1169392.3.3010.peg, WK9_RS14670, WK9_RS22455, WP_000624375.1, 1169392.3.85_12.peg, 1169392.3.2498_11_19.peg, 1169392.3.3263_7.peg, WK9_RS06780, WP_001525760.1, WP_001524426.1, 1169392.3.3376.peg, WP_001028626.1, WK9_RS10250, WK9_RS11025, WP_001525595.1, WK9_RS08240, WP_000555849.1, WK9_RS16165, WP_001266906.1, 1169392.3.191.peg, WP_000007515.1, WK9_RS02755, WK9_RS19410, WK9_RS11820, WP_001065674.1, WK9_RS04170